Organism: Escherichia coli O111:H- str. 11128
Category: Metabolic
Propagated by homology from PW000985

Description:
The biosynthesis of shikimate starts with D-Erythrose-4-phosphate getting transformed into 3-deoxy-D-arabino-heptulosonate-7-phosphate through a phospho-2-dehydro-3-deoxyheptonate aldolase. This is followed by a 3-dehydroquinate synthase converting the 3-deoxy-D-arabino-heptulosonate-7-phosphate into a 3-dehydroquinate which in turn is conveted to 3-dehydroshikimate through a 3-dehydroquinate dehydratase. A this point 3-dehydroshikimate can be turned into Shikimic acid through 2 different reactions involving an NADPH driven Quinate/shikimate dehydrogenase or a NADPH driven shikimate dehydrogenase 2. Shikimate can also be transported through a shikimate:H+ symporter.

Pathway: Secondary Metabolites: Shikimate Pathway (PW484295)